Starch and sucrose metabolism in Gardnerella vaginalis
Subsystem of 2702.168 (emmamglass/bacterialvaginosis_interactions), a genome-scale metabolic model of Gardnerella vaginalis. It holds 12 reactions and 13 genes.
The model file names no subsystems; reactions are grouped by the subsystem or pathway that their identifiers have in BiGG, VMH, KEGG or MetaCyc, so a group may be only a fragment of its pathway.
The model names genes by KEGG entries, such as thf:MA03_05655. These are probably homologs, not this organism's own genes.

1. 1,4-alpha-D-Glucan:orthophosphate alpha-D-glucosyltransferase, EC 2.4.1.1
   Glucose-1-phosphate + Amylose <=> Phosphate + Starch  (cytosol)
   Genes: thf:MA03_05655 or gvg:HMPREF0421_21288 or gvh:HMPREF9231_1311 or gvg:HMPREF0421_20237 or gvh:HMPREF9231_0024 or gva:HMPREF0424_0610 or gvg:HMPREF0421_21227

2. D-Glucoside glucohydrolase, EC 3.2.1.21
   D-Glucoside + H2O <=> D-Glucose + ROH  (cytosol)
   Genes: noa:BKM31_32915

3. Cellobiose Glucohydrolase, EC 3.2.1.21
   CELB + H2O <=> 2 beta-D-Glucose  (cytosol)
   Genes: noa:BKM31_32915

4. Isomaltose 6-alpha-D-glucanohydrolase, EC 3.2.1.10
   Brachiose + H2O <=> beta-D-Glucose + ALPHA-D-GLUCOSE  (cytosol)
   Genes: gvh:HMPREF9231_0082

5. 1,4-beta-D-Glucan glucohydrolase, EC 3.2.1.74
   Cellopentaose + H2O <=> Cellotetraose + beta-D-Glucose  (cytosol)

6. 1,4-beta-D-Glucan glucohydrolase, EC 3.2.1.74
   H2O + Cellohexaose <=> beta-D-Glucose + Cellopentaose  (cytosol)

7. maltose glucohydrolase, EC 3.2.1.20
   Maltose + H2O <=> 2 ALPHA-D-GLUCOSE  (cytosol)
   Genes: gwc:GWCH70_0704

8. R06088, EC 3.2.1.20, 3.2.1.26, 3.2.1.48
   H2O + Sucrose <=> FRUCTOSE + ALPHA-D-GLUCOSE  (cytosol)
   Genes: gwc:GWCH70_0704

9. 1,4-beta-D-Glucan glucohydrolase, EC 3.2.1.74
   H2O + Celloheptaose <=> Cellohexaose + ALPHA-D-GLUCOSE  (cytosol)

10. Hexokinase, EC 2.7.1.1, 2.7.1.4
   ATP + FRUCTOSE <=> ADP + H+ + 6-O-phosphonato-beta-D-fructofuranose  (cytosol)
   Genes: gvh:HMPREF9231_0350

11. beta-D-Glucose 1-phosphate 1,6-phosphomutase, EC 5.4.2.6
   beta-D-Glucose 1-phosphate <=> beta-D-Glucose 6-phosphate  (cytosol)
   Genes: hqi:H9L05_16355

12. Maltose alpha-D-glucosylmutase, EC 5.4.99.16
   Maltose <=> TRHL  (cytosol)
   Genes: gvh:HMPREF9231_1307

Genes: thf:MA03_05655, gvg:HMPREF0421_21288, gvh:HMPREF9231_1311, gvg:HMPREF0421_20237, gvh:HMPREF9231_0024, gva:HMPREF0424_0610, gvg:HMPREF0421_21227, noa:BKM31_32915, gwc:GWCH70_0704, hqi:H9L05_16355, gvh:HMPREF9231_0350, gvh:HMPREF9231_0082, gvh:HMPREF9231_1307